Path2Models BMID000000142321: Reactions with no subsystem
Organism: Enterobacteriaceae bacterium (strain FGI 57)
20 reactions and 61 genes.

1. succinate:acceptor oxidoreductase (MNXR56677_i), EC 1.3.99.1
   AH2 + fumarate(2-) ⇌ succinate(2-) + an oxidized electron acceptor  (intracellular)
   Genes: D782_1666 or D782_3132 or D782_3133 or D782_3134 or D782_3135 or D782_4104 or D782_4105 or D782_4106 or D782_4107

2. O3-acetyl-L-serine:thiosulfate 2-amino-2-carboxyethyltransferase (reducing, L-cysteine-forming) (MNXR15807_i), EC 2.5.1.47, 2.5.1.49, 4.2.99.8
   H(+) + thioredoxin + trioxidosulfanidosulfate(1-) + O-acetyl-L-serine zwitterion ⇌ thioredoxin disulfide + acetate + L-cysteine zwitterion + HSO(3)(-)  (intracellular)
   Genes: D782_1229 or D782_1237 or D782_3391

3. citrate oxaloacetate-lyase (forming acetate from the pro-S carboxymethyl group of citrate) (MNXR1171_i), EC 4.1.3.6
   citrate ⇌ acetate + oxaloacetate  (intracellular)
   Genes: D782_0732 or D782_0733 or D782_0734 or D782_2264 or D782_3136

4. methanol:hydrogen-peroxide oxidoreductase (MNXR4427_i), EC 1.11.1.21, 1.11.1.6, 1.11.1.7
   2 H2O + formaldehyde ⇌ methanol + hydrogen peroxide  (intracellular)
   Genes: D782_2539 or D782_4416

5. R07462 (MNXR17316_i), EC 2.7.7.73
   C15814 ⇌ C15815  (intracellular)
   Genes: D782_4277

6. R07465 (MNXR17319_i)
   2-iminoacetate + C15815 + L-tyrosine zwitterion ⇌ 4-methyl-5-(2-phosphonatooxyethyl)thiazole(2-)  (intracellular)
   Genes: D782_4279

7. R07464 (MNXR17318_i)
   4-methyl-5-(2-phosphonatooxyethyl)thiazole(2-) ⇌ C15815 + 1-deoxy-D-xylulose 5-phosphate(2-) + L-tyrosine zwitterion  (intracellular)
   Genes: D782_4279 or D782_4280

8. Cystathionine L-homocysteine-lyase (deaminating) (MNXR14767_i), EC 4.4.1.8
   H2O + cystathionine ⇌ homocysteine zwitterion + NH4(+) + pyruvate  (intracellular)
   Genes: D782_0683 or D782_2058

9. 2-Acetolactate pyruvate-lyase (carboxylating) (MNXR56370_i), EC 2.2.1.6
   pyruvate + 2-Hydroxyethyl-ThPP ⇌ H(+) + 2-acetyllactate + Thiamine diphosphate  (intracellular)
   Genes: D782_0026 or D782_0027 or D782_0777 or D782_3791 or D782_3792 or D782_4382 or D782_4383

10. pyruvate:NAD+ 2-oxidoreductase (CoA-acetylating) (MNXR4132_i), EC 1.2.1.-, 1.2.1.51, 1.2.4.1, 1.8.1.4, 2.3.1.12
   CoA + pyruvate + NAD(+) ⇌ NADH(2-) + CO(2) + acetyl-CoA(4-)  (intracellular)
   Genes: D782_0578 or D782_0965 or D782_2909 or D782_2994 or D782_3573 or D782_3754 or D782_3755 or D782_3756

11. Acetyl-CoA:carbon-dioxide ligase (ADP-forming) (MNXR48676_i), EC 6.4.1.2
   acetyl-CoA(4-) + Carboxybiotin-carboxyl-carrier protein ⇌ malonyl-CoA(5-) + Holo-[carboxylase]  (intracellular)
   Genes: D782_0442 or D782_0443 or D782_1347 or D782_3686

12. biotin-carboxyl-carrier-protein:carbon-dioxide ligase (ADP-forming) (MNXR48675_i), EC 6.3.4.14
   ATP + bicarbonate + Holo-[carboxylase] ⇌ Carboxybiotin-carboxyl-carrier protein + ADP + phosphate  (intracellular)
   Genes: D782_0442 or D782_0443 or D782_1347 or D782_3686

13. 2-Oxoglutarate dehydrogenase complex (MNXR595_i), EC 1.2.1.52, 1.2.4.2, 1.8.1.4, 2.3.1.61
   CoA + 2-oxoglutarate + NAD(+) ⇌ NADH(2-) + CO(2) + succinyl-CoA(5-)  (intracellular)
   Genes: D782_3130 or D782_3131 or D782_3754

14. 2-oxoglutarate:[dihydrolipoyllysine-residue succinyltransferase]-lipoyllysine 2-oxidoreductase (decarboxylating, acceptor-succinylating) (MNXR48458_i), EC 1.2.4.2
   2 H(+) + 2-oxoglutarate + Enzyme N6-(lipoyl)lysine ⇌ CO(2) + [Dihydrolipoyllysine-residue succinyltransferase] S-succinyldihydrolipoyllysine  (intracellular)
   Genes: D782_3130 or D782_3131 or D782_3754

15. R09094 (MNXR55423_i)
   H(+) + formate ⇌ CO(2) + H2  (intracellular)
   Genes: D782_0987 or D782_2136 or D782_2137 or D782_2138 or D782_4183 or D782_4184 or D782_4465 or D782_4466 or D782_4467 or D782_4468

16. RXN-13158.c (MNXR5662_i), EC 1.1.1.85
   NAD(+) + (2R,3S)-3-isopropylmalate(2-) ⇌ NADH(2-) + CO(2) + 4-methyl-2-oxopentanoate  (intracellular)
   Genes: D782_3795

17. L-Histidinol:NAD+ oxidoreductase (MNXR2968_i), EC 1.1.1.23
   3 H(+) + 2 NADH(2-) + L-histidine zwitterion ⇌ L-histidinol(1+) + H2O + 2 NAD(+)  (intracellular)
   Genes: D782_1606

18. citrate hydroxymutase (MNXR30608_i), EC 4.2.1.3
   isocitrate(3-) ⇌ citrate  (intracellular)
   Genes: D782_2428 or D782_3751

19. 3-isopropylmalate dehydratase (MNXR6217_i), EC 4.2.1.33
   (2S)-2-isopropylmalate(2-) ⇌ (2R,3S)-3-isopropylmalate(2-)  (intracellular)
   Genes: D782_3796 or D782_3797

20. BIOMASS_REACTION
   glycine + L-tyrosine zwitterion + L-aspartate(1-) + L-lysinium(1+) + L-threonine zwitterion + L-isoleucine zwitterion + L-leucine zwitterion + L-valine zwitterion + L-argininium(1+) + L-asparagine zwitterion + glutamate(1-) + L-glutamine zwitterion + L-proline + L-histidine zwitterion + L-alanine zwitterion + L-serine + L-cysteine zwitterion + L-methionine zwitterion + L-phenylalanine + L-tryptophan zwitterion + AMP + GMP(3-) + CMP + UMP(2-) + dAMP + dGMP(2-) + dCMP(2-) + dTMP + glycogen + ATP → ADP + phosphate + biomass  (biomass)

Genes: D782_1666, D782_3132, D782_3133, D782_3134, D782_3135, D782_4104, D782_4105, D782_4106, D782_4107, D782_0732, D782_0733, D782_0734, D782_2264, D782_3136, D782_0442, D782_0443, D782_1347, D782_3686, D782_1229, D782_1237, D782_3391, D782_0026, D782_0027, D782_0777, D782_3791, D782_3792, D782_4382, D782_4383, D782_2539, D782_4416, D782_4279, D782_4280, D782_4277, D782_0683, D782_2058, D782_2428, D782_3751, D782_0578, D782_0965, D782_2909, D782_2994, D782_3573, D782_3754, D782_3755, D782_3756, D782_3130, D782_3131, D782_0987, D782_2136, D782_2137, D782_2138, D782_4183, D782_4184, D782_4465, D782_4466, D782_4467, D782_4468, D782_3795, D782_3796, D782_3797, D782_1606